One subsystem of KBase model GCF_000227665.2, a genome-scale metabolic model of Thiomicrospira aerophila AL3: 7 reactions and 4 genes.
The model file names no subsystems; reactions are grouped by the subsystem or pathway that their identifiers have in BiGG, VMH, KEGG or MetaCyc, so a group may be only a fragment of its pathway.

reaction | equation | compartment | EC | gene rule | PMID
Undecaprenyl-diphosphate phosphohydrolase | H2O + Bactoprenyl diphosphate -> Phosphate + 2 H+ + Undecaprenylphosphate | cytosol | 3.6.1.27 | THIAE_RS08470 | -
UDPMurAc(oyl-L-Ala-D-gamma-Glu-L-Lys-D-Ala-D-Ala):undecaprenyl-phosphate phospho-N-acetylmuramoyl-pentapeptide-transferase | Undecaprenylphosphate + UDPMurAc(oyl-L-Ala-D-gamma-Glu-L-Lys-D-Ala-D-Ala) <-> UMP + MurAc(oyl-L-Ala-D-gamma-Glu-L-Lys-D-Ala-D-Ala)-diphospho- undecaprenol | cytosol | 2.7.8.13 | THIAE_RS08350 | -
UDP-N-acetylmuramoyl-L-alanyl-gamma-D-glutamyl-meso-2,6-diaminopimeloyl-D-alanyl-D-alanine:undecaprenyl-phosphate phospho-N-acetylmuramoyl-pentapeptide-transferase | Undecaprenylphosphate + UDP-N-acetylmuramoyl-L-alanyl-D-glutamyl-6-carboxy-L-lysyl-D-alanyl- D-alanine <-> UMP + Undecaprenyl-diphospho-N-acetylmuramoyl-L-alanyl-D-glutamyl-meso-2-6-diaminopimeloyl-D-alanyl-D-alanine | cytosol | 2.7.8.13 | THIAE_RS08350 | -
UDP-N-acetyl-D-glucosamine:undecaprenyl-diphospho-N-acetylmuramoyl-L-alanyl-gamma-D-glutamyl-meso-2,6-diaminopimeloyl-D-alanyl-D-alanine 4-beta-N-acetylglucosaminlytransferase | UDP-N-acetylglucosamine + Undecaprenyl-diphospho-N-acetylmuramoyl-L-alanyl-D-glutamyl-meso-2-6-diaminopimeloyl-D-alanyl-D-alanine <-> UDP + Undecaprenyl-diphospho-N-acetylmuramoyl--N-acetylglucosamine-L-ala-D-glu-meso-2-6-diaminopimeloyl-D-ala-D-ala | cytosol | 2.4.1.227 | THIAE_RS08335 | -
Undecaprenyl-diphospho-N-acetylmuramoyl-(N-acetylglucosamine)- | ATP + NH3 + Undecaprenyl-diphospho-N-acetylmuramoyl--N-acetylglucosamine-L-ala-D-glu-meso-2-6-diaminopimeloyl-D-ala-D-ala -> ADP + Phosphate + H+ + Undecaprenyl-diphospho-N-acetylmuramoyl-(N-acetylglucosamine)-L-alanyl-D-glutaminyl-meso-2,6-diaminopimeloyl-D-alanyl-D-alanine | cytosol | 6.3.1.2 | THIAE_RS02180 | -
UDP-N-acetyl-D-glucosamine:N-acetyl-alpha-D-muramyl(oyl-L-Ala-gamma-D-Glu-L-Lys-D-Ala-D-Ala)-diphosphoundecaprenol 4-beta-N-acetylglucosaminlytransferase | UDP-N-acetylglucosamine + MurAc(oyl-L-Ala-D-gamma-Glu-L-Lys-D-Ala-D-Ala)-diphospho- undecaprenol <-> UDP + Undecaprenyl-diphospho-N-acetylmuramoyl-(N-acetylglucosamine)-L-alanyl-gamma-D-glutamyl-L-lysyl-D-alanyl-D-alanine | cytosol | 2.4.1.227 | THIAE_RS08335 | -
Undecaprenyl-diphospho-N-acetylmuramoyl-(N-acetylglucosamine)-L-alanyl-gamma-D-glutamyl-L-lysyl-D-alanyl-D-alanine:ammonia ligase (ADP-forming) | ATP + NH3 + Undecaprenyl-diphospho-N-acetylmuramoyl-(N-acetylglucosamine)-L-alanyl-gamma-D-glutamyl-L-lysyl-D-alanyl-D-alanine -> ADP + Phosphate + H+ + Undecaprenyl-diphospho-N-acetylmuramoyl-(N-acetylglucosamine)-L-alanyl-D-isoglutaminyl-L-lysyl-D-alanyl-D-alanine | cytosol | 6.3.5.- | THIAE_RS02180 | -

Genes: THIAE_RS08335, THIAE_RS08350, THIAE_RS02180, THIAE_RS08470

Subsystem: Peptidoglycan biosynthesis